One subsystem of The Consensus Genome-Scale Metabolic Model of Yeast (hongzhonglu/digital_cell_course), a genome-scale metabolic model of Saccharomyces cerevisiae S288C: 13 reactions.

1. H2O transport, cytoplasm-vacuolar membrane
   H2O [cytoplasm] <=> H2O [vacuolar membrane]

2. H+ transport, cytoplasm-vacuolar membrane
   H+ [cytoplasm] <=> H+ [vacuolar membrane]

3. ATP transport, cytoplasm-vacuolar membrane
   ATP [cytoplasm] <=> ATP [vacuolar membrane]

4. ADP transport, cytoplasm-vacuolar membrane
   ADP [cytoplasm] <=> ADP [vacuolar membrane]

5. carbon dioxide transport, cytoplasm-vacuolar membrane
   CO2 [cytoplasm] <=> CO2 [vacuolar membrane]

6. 1-phosphatidyl-1D-myo-inositol 3,5-bisphosphate (1-16:0, 2-16:1) transport, vacuolar membrane-cytoplasm
   1-phosphatidyl-1D-myo-inositol 3,5-bisphosphate (1-16:0, 2-16:1) [vacuolar membrane] <=> 1-phosphatidyl-1D-myo-inositol 3,5-bisphosphate (1-16:0, 2-16:1) [cytoplasm]

7. 1-phosphatidyl-1D-myo-inositol 3,5-bisphosphate (1-16:1, 2-16:1) transport, vacuolar membrane-cytoplasm
   1-phosphatidyl-1D-myo-inositol 3,5-bisphosphate (1-16:1, 2-16:1) [vacuolar membrane] <=> 1-phosphatidyl-1D-myo-inositol 3,5-bisphosphate (1-16:1, 2-16:1) [cytoplasm]

8. 1-phosphatidyl-1D-myo-inositol 3,5-bisphosphate (1-18:0, 2-16:1) transport, vacuolar membrane-cytoplasm
   1-phosphatidyl-1D-myo-inositol 3,5-bisphosphate (1-18:0, 2-16:1) [vacuolar membrane] <=> 1-phosphatidyl-1D-myo-inositol 3,5-bisphosphate (1-18:0, 2-16:1) [cytoplasm]

9. 1-phosphatidyl-1D-myo-inositol 3,5-bisphosphate (1-18:1, 2-16:1) transport, vacuolar membrane-cytoplasm
   1-phosphatidyl-1D-myo-inositol 3,5-bisphosphate (1-18:1, 2-16:1) [vacuolar membrane] <=> 1-phosphatidyl-1D-myo-inositol 3,5-bisphosphate (1-18:1, 2-16:1) [cytoplasm]

10. 1-phosphatidyl-1D-myo-inositol 3,5-bisphosphate (1-16:0, 2-18:1) transport, vacuolar membrane-cytoplasm
   1-phosphatidyl-1D-myo-inositol 3,5-bisphosphate (1-16:0, 2-18:1) [vacuolar membrane] <=> 1-phosphatidyl-1D-myo-inositol 3,5-bisphosphate (1-16:0, 2-18:1) [cytoplasm]

11. 1-phosphatidyl-1D-myo-inositol 3,5-bisphosphate (1-16:1, 2-18:1) transport, vacuolar membrane-cytoplasm
   1-phosphatidyl-1D-myo-inositol 3,5-bisphosphate (1-16:1, 2-18:1) [vacuolar membrane] <=> 1-phosphatidyl-1D-myo-inositol 3,5-bisphosphate (1-16:1, 2-18:1) [cytoplasm]

12. 1-phosphatidyl-1D-myo-inositol 3,5-bisphosphate (1-18:0, 2-18:1) transport, vacuolar membrane-cytoplasm
   1-phosphatidyl-1D-myo-inositol 3,5-bisphosphate (1-18:0, 2-18:1) [vacuolar membrane] <=> 1-phosphatidyl-1D-myo-inositol 3,5-bisphosphate (1-18:0, 2-18:1) [cytoplasm]

13. 1-phosphatidyl-1D-myo-inositol 3,5-bisphosphate (1-18:1, 2-18:1) transport, vacuolar membrane-cytoplasm
   1-phosphatidyl-1D-myo-inositol 3,5-bisphosphate (1-18:1, 2-18:1) [vacuolar membrane] <=> 1-phosphatidyl-1D-myo-inositol 3,5-bisphosphate (1-18:1, 2-18:1) [cytoplasm]

Subsystem: Transport [c, vm]